One subsystem of AGORA2 Bacteroides clarus YIT 12056, a genome-scale metabolic model of Bacteroides clarus YIT 12056, version 2.01: 4 reactions and 3 genes.

reaction | equation | compartment | EC | gene rule | PMID
Dimethylallyltranstransferase | Dimethylallyl diphosphate + Isopentenyl diphosphate => Geranyl diphosphate + Diphosphate | cytosol | 2.5.1.1 | unknown gene and (g.3280.peg.201 or g.3280.peg.2386) and (g.3280.peg.201 or g.3280.peg.2386) and (g.3280.peg.201 or g.3280.peg.2386) | -
Geranyltranstransferase | Geranyl diphosphate + Isopentenyl diphosphate => Farnesyl diphosphate + Diphosphate | cytosol | 2.5.1.10 | ((g.3280.peg.2386 or g.3280.peg.201) and unknown gene and (g.3280.peg.201 or g.3280.peg.2386) and (g.3280.peg.201 or g.3280.peg.2386)) or (g.3280.peg.2386 or g.3280.peg.201) | -
Farnesyltranstransferase | Farnesyl diphosphate + Isopentenyl diphosphate => 2-trans,6-trans,10-trans-geranylgeranyl diphosphate(3-) + Diphosphate | cytosol | 2.5.1.29 | g.3280.peg.2386 or g.3280.peg.201 | -
Farnesyltranstransferase (Trans, Trans, Cis-Geranylgeranyl Diphosphate-Generating) | Farnesyl diphosphate + Isopentenyl diphosphate => Diphosphate + trans,trans,cis-Geranylgeranyl diphosphate | cytosol | 2.5.1.- | g.3280.peg.312 | -

Subsystem: Cholesterol metabolism